1778.48 (emmamglass/ProbioticsAndWomensHealth): Steroid degradation
Organism: Mycobacterium gordonae
7 reactions and 38 genes.
The model file names no subsystems; reactions are grouped by the subsystem or pathway that their identifiers have in BiGG, VMH, KEGG or MetaCyc, so a group may be only a fragment of its pathway.
The model names genes by KEGG entries, such as myo:OEM_11450. These are probably homologs, not this organism's own genes.

1. Cholesterol:Nad+ 3-Oxidoreductase, EC 1.1.1.145, 5.3.3.1
   Cholesterol + NAD <-> Cholestenone + NADH + H+  (cytosol)
   Genes: myo:OEM_11450 or kbs:EPA93_33540

2. 3-Hydroxy-9,10-Secoandrosta-1,3,5(10)-Triene-9,17-Dione,Fmnh2:Oxygen Oxidoreductase, EC 1.14.14.12
   3-HSA + FMNH2 + O2 -> FMN + 3,4-Dihydroxy-9,10-secoandrosta-1,3,5(10)-triene-9,17-dione + H2O  (cytosol)
   Genes: mfj:MFLOJ_40680 or mhib:MHIB_17720 or nca:Noca_0206 or bgz:XH91_11075 or mgo:AFA91_20495 or mid:MIP_03719 or salj:SMD11_0294 or mshg:MSG_04563 or ssyi:EKG83_18725

3. 3,4-Dihydroxy-9,10-Secoandrosta-1,3,5(10)-Triene-9,17-Dione:Oxygen 4,5-Oxidoreductase (Decyclizing), EC 1.13.11.25
   3,4-Dihydroxy-9,10-secoandrosta-1,3,5(10)-triene-9,17-dione + O2 -> 3-Hydroxy-5,9,17-trioxo-4,5:9,10-disecoandrosta-1(10),2-dien-4-oate + H+  (cytosol)
   Genes: pmad:BAY61_10965 or mfj:MFLOJ_40670 or mnv:MNVI_11570 or npp:PP1Y_Mpl3065

4. 4,5:9,10-Diseco-3-Hydroxy-5,9,17-Trioxoandrosta-1(10),2-Diene-4-Oate Hydrolase ( (2Z,4Z)-2-Hydroxyhexa-2,4-Dienoate-Forming), EC 3.7.1.17
   H2O + 3-Hydroxy-5,9,17-trioxo-4,5:9,10-disecoandrosta-1(10),2-dien-4-oate -> 3-[(3aS,4S,7aS)-7a-methyl-1,5-dioxo-octahydro-1H-inden-4-yl]propanoate + (2Z,4Z)-2-hydroxyhexa-2,4-dienoate + H+  (cytosol)
   Genes: mft:XA26_21680 or mkn:MKAN_12125

5. Androsta-1,4-Diene-3,17-Dione,Nadh:Oxygen Oxidoreductase (9Alpha-Hydroxylating), EC 1.14.13.142
   1,4-Androstadiene-3,17-dione + NADH + O2 + H+ -> 9alpha-Hydroxyandrosta-1,4-diene-3,17-dione + H2O + NAD  (cytosol)
   Genes: mxe:MYXE_09820 or mrm:A7982_13562 or mpa:MAP_0496c or mpa:MAP_2377 or mav:MAV_1603 or mye:AB431_11155 or aqs:DKK66_00835 or mcht:MCHIJ_12540 or mrm:A7982_01269 or mshg:MSG_04513 or mnv:MNVI_10880 or mir:OCQ_27340 or mdu:MDUV_19890

6. Cholesterol:oxygen oxidoreductase, EC 1.1.3.6
   O2 + Cholesterol -> Cholestenone + H2O2  (cytosol)
   Genes: mdx:BTO20_31495 or mul:MUL_0903 or mthn:4412656_00282 or mmae:MMARE11_37070

7. 5-androstene-3,17-dione delta5-delta4-isomerase, EC 5.3.3.1
   5-Androstene-3,17-dione <-> Androstenedione  (cytosol)
   Genes: mul:MUL_0195 or mkn:MKAN_11300 or ams:AMIS_34110 or mit:OCO_05450